eco_Lim_v2 (matthewmoore1/Limonene-Project): Pentose phosphate pathway
Organism: Escherichia coli str. K-12 substr. MG1655
12 reactions and 15 genes.
The model file names no subsystems; reactions are grouped by the subsystem or pathway that their identifiers have in BiGG, VMH, KEGG or MetaCyc, so a group may be only a fragment of its pathway.

1. glucose 6-phosphate dehydrogenase (G6PDH2r), EC 1.1.1.363, 1.1.1.49
   D-Glucose 6-phosphate + NADP+ <-> 6-phospho-D-glucono-1,5-lactone + H+ + NADPH  (cytoplasm)
   Genes: zwf [b1852]

2. 6-phosphogluconolactonase (PGL), EC 3.1.1.31
   6-phospho-D-glucono-1,5-lactone + H2O -> 6-Phospho-D-gluconate + H+  (cytoplasm)
   Genes: pgl [b0767]

3. 6-phosphogluconate dehydratase (EDD), EC 4.2.1.12
   6-Phospho-D-gluconate -> 2-Dehydro-3-deoxy-D-gluconate 6-phosphate + H2O  (cytoplasm)
   Genes: edd [b1851]

4. 2-dehydro-3-deoxy-phosphogluconate aldolase (EDA), EC 4.1.2.14, 4.1.2.55
   2-Dehydro-3-deoxy-D-gluconate 6-phosphate -> Glyceraldehyde 3-phosphate + Pyruvate  (cytoplasm)
   Genes: eda [b1850]

5. transaldolase (TALA), EC 2.2.1.2
   Glyceraldehyde 3-phosphate + Sedoheptulose 7-phosphate <-> D-Erythrose 4-phosphate + D-Fructose 6-phosphate  (cytoplasm)
   Genes: talA [b2464] or talB [b0008]

6. Sedoheptulose 1,7-bisphosphate D-glyceraldehyde-3-phosphate-lyase (FBA3), EC 4.1.2, 4.1.2.13
   Sedoheptulose 1,7-bisphosphate <-> Dihydroxyacetone phosphate + D-Erythrose 4-phosphate  (cytoplasm)
   Genes: fbaA [b2925]

7. transketolase (TKT2), EC 2.2.1.1
   D-Erythrose 4-phosphate + D-Xylulose 5-phosphate <-> D-Fructose 6-phosphate + Glyceraldehyde 3-phosphate  (cytoplasm)
   Genes: tktA [b2935] or tktB [b2465]

8. transketolase (TKT1), EC 2.2.1.1
   alpha-D-Ribose 5-phosphate + D-Xylulose 5-phosphate <-> Glyceraldehyde 3-phosphate + Sedoheptulose 7-phosphate  (cytoplasm)
   Genes: tktA [b2935] or tktB [b2465]

9. phosphofructokinase (s7p) (PFK_3), EC 2.7.1, 2.7.1.11
   ATP + Sedoheptulose 7-phosphate -> ADP + H+ + Sedoheptulose 1,7-bisphosphate  (cytoplasm)
   Genes: pfkA [b3916]

10. phosphogluconate dehydrogenase (GND), EC 1.1.1.351, 1.1.1.44
   6-Phospho-D-gluconate + NADP+ -> CO2 + NADPH + D-Ribulose 5-phosphate  (cytoplasm)
   Genes: gnd [b2029]

11. ribulose 5-phosphate 3-epimerase (RPE), EC 5.1.3.1
   D-Ribulose 5-phosphate <-> D-Xylulose 5-phosphate  (cytoplasm)
   Genes: sgcE [b4301] or rpe [b3386]

12. ribose-5-phosphate isomerase (RPI), EC 5.3.1.6
   alpha-D-Ribose 5-phosphate <-> D-Ribulose 5-phosphate  (cytoplasm)
   Genes: rpiA [b2914] or rpiB [b4090]